# Cardiolipin Biosynthesis CL(i-13:0/i-16:0/a-17:0/i-15:0) (SMP0058250, PW059175)

Organism: Homo sapiens
Category: Disease

## Description
Cardiolipin (CL) is an important component of the inner mitochondrial membrane where it constitutes about 20% of the total lipid composition. It is essential for the optimal function of numerous enzymes that are involved in mitochondrial energy metabolism. (Wikipedia) Cardiolipin biosynthesis occurs mainly in the mitochondria, but there also exists an alternative synthesis route for CDP-diacylglycerol that takes place in the endoplasmic reticulum. This second route may supplement this pathway. All membrane-localized enzymes are coloured dark green in the image. First, dihydroxyacetone phosphate (or glycerone phosphate) from glycolysis is used by the cytosolic enzyme glycerol-3-phosphate dehydrogenase [NAD(+)] to synthesize sn-glycerol 3-phosphate. Second, the mitochondrial outer membrane enzyme glycerol-3-phosphate acyltransferase esterifies an acyl-group to the sn-1 position of sn-glycerol 3-phosphate to form 1-acyl-sn-glycerol 3-phosphate (lysophosphatidic acid or LPA). Third, the enzyme 1-acyl-sn-glycerol-3-phosphate acyltransferase converts LPA into phosphatidic acid (PA or 1,2-diacyl-sn-glycerol 3-phosphate) by esterifying an acyl-group to the sn-2 position of the glycerol backbone. PA is then transferred to the inner mitochondrial membrane to continue cardiolipin synthesis. Fourth, magnesium-dependent phosphatidate cytidylyltransferase catalyzes the conversion of PA into CDP-diacylglycerol. Fifth, CDP-diacylglycerol--glycerol-3-phosphate 3-phosphatidyltransferase synthesizes phosphatidylglycerophosphate (PGP). Sixth, phosphatidylglycerophosphatase and protein-tyrosine phosphatase dephosphorylates PGP to form phosphatidylglycerol (PG). Last, cardiolipin synthase catalyzes the synthesis of cardiolipin by transferring a phosphatidyl group from a second CDP-diacylglycerol to PG. It requires a divalent metal cation cofactor. Newly synthesized cardiolipins undergo remodeling, a process carried out by the enzyme tafazzin. A mutated tafazzin gene disrupts this post-synthetic remodeling and causes Barth syndrome (BTHS), an X-linked human disease (PMID: 16973164). BTHS patients seem to lack acyl specificity and consequently, many potential cardiolipin species can exist (PMID: 16226238).

## Steps
1. NADH + Dihydroxyacetone phosphate + Hydrogen Ion => NAD + Glycerol 3-phosphate; catalyst: Glycerol-3-phosphate dehydrogenase [NAD(+)], cytoplasmic (GPD1)
2. Isotridecanoyl-CoA + Glycerol 3-phosphate => Coenzyme A + LPA(i-13:0/0:0); catalyst: Glycerol-3-phosphate acyltransferase 1, mitochondrial (GPAM)
3. LPA(i-13:0/0:0) + Isohexadecanoyl-CoA => Coenzyme A + PA(i-13:0/i-16:0); catalyst: 1-acyl-sn-glycerol-3-phosphate acyltransferase epsilon (AGPAT5)
4. PA(i-13:0/i-16:0) + Cytidine triphosphate => CDP-DG(i-13:0/i-16:0) + Pyrophosphate; catalyst: Phosphatidate cytidylyltransferase 2 (CDS2); EC 2.7.7.41
5. CDP-DG(i-13:0/i-16:0) + Glycerol 3-phosphate => Cytidine monophosphate + PGP(i-13:0/i-16:0); catalyst: CDP-diacylglycerol--glycerol-3-phosphate 3-phosphatidyltransferase, mitochondrial (PGS1); EC 2.7.8.5
6. Water + PGP(i-13:0/i-16:0) => PG(i-13:0/i-16:0) + Phosphate; catalyst: Phosphatidylglycerophosphatase and protein-tyrosine phosphatase 1 (PTPMT1)
7. PG(i-13:0/i-16:0) + CDP-DG(a-17:0/i-15:0) => CL(i-13:0/i-16:0/a-17:0/i-15:0) + Cytidine monophosphate; catalyst: Cardiolipin synthase (CRLS1)

## Linked pathways
Glycolysis via Dihydroxyacetone phosphate

## Proteins
Phosphatidate cytidylyltransferase 2 (CDS2, O95674); Cardiolipin synthase (CRLS1, Q9UJA2); CDP-diacylglycerol--glycerol-3-phosphate 3-phosphatidyltransferase, mitochondrial (PGS1, Q32NB8); Glycerol-3-phosphate acyltransferase 1, mitochondrial (GPAM, Q9HCL2); Glycerol-3-phosphate dehydrogenase [NAD(+)], cytoplasmic (GPD1, P21695); Phosphatidylglycerophosphatase and protein-tyrosine phosphatase 1 (PTPMT1, Q8WUK0); 1-acyl-sn-glycerol-3-phosphate acyltransferase epsilon (AGPAT5, Q9NUQ2)

## Metabolites
CDP-DG(a-17:0/i-15:0); CDP-DG(i-13:0/i-16:0); CL(i-13:0/i-16:0/a-17:0/i-15:0); Coenzyme A; Cytidine monophosphate; Cytidine triphosphate; Dihydroxyacetone phosphate; Glycerol 3-phosphate; Hydrogen Ion; Isohexadecanoyl-CoA; Isotridecanoyl-CoA; LPA(i-13:0/0:0); NAD; NADH; PA(i-13:0/i-16:0); PG(i-13:0/i-16:0); PGP(i-13:0/i-16:0); Phosphate; Pyrophosphate; Water

## References
PMID 16678169, PMID 21173190, PMID 22409430, PMID 18238778, PMID 16460752, PMID 24549054, PMID 7772607, PMID 14702039, PMID 17974005